AGORA2 Acinetobacter baumannii Naval 57: Ubiquinone and other terpenoid-quinone biosynthesis
Organism: Acinetobacter baumannii Naval 57
21 reactions and 6 genes.

1. oxidoreductase, EC 1.14.13.-
   2-Octaprenyl-3-methyl-6-methoxy-1,4-benzoquinone + NADPH + O2 => H2O + NADP+ + 2-Octaprenyl-3-methyl-5-hydroxy-6-methoxy-1,4-benzoquinone  (cytosol)
   Genes: 903927.3.928_16.peg

2. 3-demethylubiquinone-9 3-o-methyltransferase, EC 2.1.1.64
   S-Adenosyl-L-methionine + 2-Octaprenyl-3-methyl-5-hydroxy-6-methoxy-1,4-benzoquinone <=> S-Adenosyl-L-homocysteine + Ubiquinone-8  (cytosol)
   Genes: 903927.3.3156_11.peg or 903927.3.3156_11.peg

3. S-adenosylmethione:2-demthylmenaquinone methyltransferase (menaquinone 7), reversed, EC 2.1.1.163
   S-Adenosyl-L-homocysteine + H+ + Menaquinone 7 => 2-Demethylmenaquinone 7 + S-Adenosyl-L-methionine  (cytosol)

4. 1,4-dihydroxy-2-naphthoate polyprenyltransferase, EC 2.5.1.74
   2-Demethylmenaquinone 7 + CO2 + NADH + Diphosphate => 1,4-Dihydroxy-2-naphthoate + all-trans-Heptaprenyl diphosphate + NAD+  (cytosol)

5. 1,4-dihydroxy-2-naphthoate octaprenyltransferase, EC 2.5.1.74
   1,4-Dihydroxy-2-naphthoate + H+ + all-trans-Octaprenyl diphosphate => 2-Demethylmenaquinol 8 + CO2 + Diphosphate  (cytosol)

6. S-adenosylmethione:2-demthylmenaquinole methyltransferase (menaquinone 8), EC 2.1.1.163
   2-Demethylmenaquinol 8 + S-Adenosyl-L-methionine => S-Adenosyl-L-homocysteine + H+ + Menaquinol 8  (cytosol)

7. 3-Dimethylubiquinonol 3-methyltransferase, EC 2.1.1.64
   2-Octaprenyl-3-methyl-5-hydroxy-6-methoxy-1,4-benzoquinol + S-Adenosyl-L-methionine => S-Adenosyl-L-homocysteine + H+ + Ubiquinol-8  (cytosol)

8. 2-octaprenyl-6-hydroxyphenol methylase, EC 2.1.1.222, 2.1.1.64
   2-Octaprenyl-6-hydroxyphenol + S-Adenosyl-L-methionine => 2-Octaprenyl-6-methoxyphenol + S-Adenosyl-L-homocysteine + H+  (cytosol)
   Genes: 903927.3.3156_11.peg or 903927.3.3156_11.peg

9. 2-octaprenyl-6-methoxyphenol hydroxylase, EC 1.14.13.-
   2-Octaprenyl-6-methoxyphenol + O2 => 2-Octaprenyl-6-methoxy-1,4-benzoquinone + H2O  (cytosol)
   Genes: 903927.3.929.peg

10. 2-octaprenyl-6-methoxyphenol hydroxylase (anaerobic), EC 1.14.13.-
   2-Octaprenyl-6-methoxyphenol + 2 ATP + 3 H2O + NAD+ => 2-Octaprenyl-6-methoxy-1,4-benzoquinol + 2 ADP + 3 H+ + NADH + 2 phosphate  (cytosol)

11. 2-Octaprenyl-6-methoxy-benzoquinol methylase, EC 2.1.1.201
   2-Octaprenyl-6-methoxy-1,4-benzoquinol + S-Adenosyl-L-methionine => 2-Octaprenyl-3-methyl-6-methoxy- 1,4-benzoquinol + S-Adenosyl-L-homocysteine + H+  (cytosol)

12. 2-Octaprenyl-3-methyl-6-methoxy-1,4-benzoquinol hydroxylase (anaerobic), EC 1.14.13.-
   2-Octaprenyl-3-methyl-6-methoxy- 1,4-benzoquinol + 2 ATP + 3 H2O + NAD+ => 2-Octaprenyl-3-methyl-5-hydroxy-6-methoxy-1,4-benzoquinol + 2 ADP + 3 H+ + NADH + 2 phosphate  (cytosol)

13. Chorismate pyruvate lyase, EC 4.1.3.40
   chorismate => 4-hydroxybenzoate + Pyruvate  (cytosol)
   Genes: 903927.3.884_1.peg

14. Hydroxybenzoate octaprenyltransferase, EC 2.5.1.39
   4-hydroxybenzoate + all-trans-Octaprenyl diphosphate => 3-Octaprenyl-4-hydroxybenzoate + Diphosphate  (cytosol)
   Genes: 903927.3.883_4.peg

15. Octaprenyl-hydroxybenzoate decarboxylase, EC 4.1.1.-
   3-Octaprenyl-4-hydroxybenzoate + H+ => 2-Octaprenylphenol + CO2  (cytosol)

16. 2-Octaprenylphenol hydroxylase (anaerobic)
   2-Octaprenylphenol + 2 ATP + 3 H2O + NAD+ => 2-Octaprenyl-6-hydroxyphenol + 2 ADP + 3 H+ + NADH + 2 phosphate  (cytosol)

17. 2 succinyl 6 hydroxy 2 4 cyclohexadiene 1 carboxylate synthase, EC 4.2.99.20, 2.2.1.9
   2-Oxoglutarate + H+ + Isochorismate <=> 2-Succinyl-6-hydroxy-2,4-cyclohexadiene-1-carboxylate + CO2 + Pyruvate  (cytosol)

18. O-succinylbenzoate-CoA synthase, EC 4.2.1.-
   2-Succinyl-6-hydroxy-2,4-cyclohexadiene-1-carboxylate => H2O + o-Succinylbenzoate  (cytosol)

19. o-succinylbenzoate-CoA ligase, EC 6.2.1.26
   ATP + CoA + o-Succinylbenzoate => AMP + Diphosphate + O-Succinylbenzoyl-CoA  (cytosol)

20. naphthoate synthase, EC 4.1.3.36
   O-Succinylbenzoyl-CoA => CoA + 1,4-Dihydroxy-2-naphthoate  (cytosol)

21. isochorismate synthase, EC 5.4.99.6
   chorismate <=> Isochorismate  (cytosol)
   Genes: ACINNAV57_RS13330

Genes: 903927.3.928_16.peg, 903927.3.929.peg, 903927.3.884_1.peg, 903927.3.3156_11.peg, 903927.3.883_4.peg, ACINNAV57_RS13330